Model Exported from COBRA Toolbox (emilpaulitz/PCM): MetaCyc:TCA cycle variation V (plant)
Organism: an organism or community that the file does not name
6 reactions and 2 genes.

reaction | equation | compartment | EC | gene rule | PMID
(S)-malate:NAD+ oxidoreductase | NAD+ + Malate <=> NADH + Oxaloacetate + H+, proton | chloroplast | 1.1.1.37 | ATAre_1_3G42780 | -
acetyl-CoA:oxaloacetate C-acetyltransferase (thioester-hydrolysing) | H2O, water + [FA0705] CoA 2:0 [Acetyl coenzyme A] + Oxaloacetate => CoA + H+, proton + Citrate | chloroplast | 2.3.3.1, 2.3.3.3, 2.3.3.5, 2.3.3.16 | - | -
citrate hydro-lyase (cis-aconitate-forming) | Citrate <=> H2O, water + cis-Aconitate | chloroplast | 4.2.1.3 | ATAre_1_2G13480 | -
(S)-malate hydro-lyase (fumarate-forming) | Malate <=> H2O, water + Fumarate | chloroplast | 4.2.1.2 | - | -
(S)-malate:NAD+ oxidoreductase (decarboxylating) | NAD+ + Malate => NADH + CO2, carbon dioxide + Pyruvate | chloroplast | 1.1.1.38, 1.1.1.39 | - | -
2-oxoglutarate:NAD+ 2-oxidoreductase (CoA-succinylating); | NAD+ + CoA + alpha-Ketoglutarate, 2-Oxoglutarate => NADH + CO2, carbon dioxide + Succinyl-CoA | chloroplast | 1.2.1.105 | - | -

Genes: ATAre_1_3G42780, ATAre_1_2G13480